# Sulfur cycle - Helicobacter mastomyrinus
KEGG pathway hmy01320
Organism: Helicobacter mastomyrinus (Prokaryotes > Bacteria > Campylobacterota > Helicobacter)
Derived from the reference map by orthology, which does not show that the pathway is active here.
Only part of this genome's gene assignments is listed here.
Class: Pathway map

[Reactions]
* Hydrogen sulfide => L-Cysteine. O-Acetyl-L-serine + Hydrogen sulfide <=> L-Cysteine + Acetate (R00897, EC 2.5.1.47). Catalysed by cysteine synthase: V3I05_09590.

[Modules complete in this genome]
* Cysteine biosynthesis, serine => cysteine (M00021)
